filtered-Reactions.tbl (DriesClose/Validation-PaRMMoSaHN): 4-amino-2-methyl-5-diphosphomethylpyrimidine biosynthesis
Organism: an organism or community that the file does not name
3 reactions and 2 genes.

reaction | equation | compartment | EC | gene rule | PMID
4-amino-2-methyl-5-phosphomethylpyrimidine synthetase | H2O + NAD + AIR => 4 H+ + NADH + 2 Formate + 4-Amino-5-phosphomethyl-2-methylpyrimidine | cytosol | 4.1.99.17 | NOEMGP_12440 | -
ATP:4-amino-2-methyl-5-phosphomethylpyrimidine phosphotransferase | H+ + ATP + 4-Amino-5-phosphomethyl-2-methylpyrimidine <=> ADP + 4-Amino-2-methyl-5-diphosphomethylpyrimidine | cytosol | 2.7.4.7 | NOEMGP_09250 | -
thiC (gene name) | S-Adenosyl-L-methionine + AIR => 2 H+ + L-Methionine + Formate + 4-Amino-5-phosphomethyl-2-methylpyrimidine + 5'-Deoxyadenosine + CO | cytosol | 4.1.99.17 | NOEMGP_12440 | -